One subsystem of ppunew (SystemsBioinformatics/pub-data), a genome-scale metabolic model of Pseudomonas putida KT2440: 3 reactions and 4 genes.
The model file names no subsystems; reactions are grouped by the subsystem or pathway that their identifiers have in BiGG, VMH, KEGG or MetaCyc, so a group may be only a fragment of its pathway.

1. 2-Dehydro-3-deoxy-D-octonate-8-phosphateD-arabinose-5-phosphate-lyase (pyruvate-phosphorylating) (R)
   D-Arabinose 5-phosphate + H2O + Phosphoenolpyruvate => Orthophosphate + 3-Deoxy-D-manno-octulosonate 8-phosphate  (cytosol)
   Genes: (PP1611 [PP_1611]) or (PP1807 [PP_1807])

2. 3-Deoxy-D-manno-octulosonate-8-phosphate 8-phosphohydrolase
   H2O + 3-Deoxy-D-manno-octulosonate 8-phosphate => 3-Deoxy-D-manno-octulosonate + Orthophosphate  (cytosol)
   Genes: PP0956 [PP_0956]

3. CTP:3-deoxy-D-manno-octulosonate cytidylyltransferase
   3-Deoxy-D-manno-octulosonate + CTP => CMP-3-deoxy-D-manno-octulosonate + Pyrophosphate  (cytosol)
   Genes: PP1902 [PP_1902]

Genes: PP0956, PP1902, PP1611, PP1807

Subsystem: Lipopolysaccharide biosynthesis